iJB1325_CBS513.88 (ModelSEED/ModelSEEDDatabase): Transport (part 2 of 2)
Organism: Aspergillus niger CBS 513.88
441 reactions and 180 genes.
The model file names no subsystems; reactions are grouped by the subsystem or pathway that their identifiers have in BiGG, VMH, KEGG or MetaCyc, so a group may be only a fragment of its pathway.

187. r1138
   2-Oxoglutarate (extracellular) [extracellular] <=> 2-Oxoglutarate [cytoplasm]

188. r1172
   2-Oxoglutarate [cytoplasm] <=> 2-Oxoglutarate (mitochondrial) [mitochondria]
   Genes: An08g01370

189. r1170
   cis-Aconitate (mitochondrial) [mitochondria] + (S)-Malate [cytoplasm] => cis-Aconitate [cytoplasm] + (S)-Malate (mitochondrial) [mitochondria]

190. r1137
   cis-Aconitate [extracellular] <=> cis-Aconitate [cytoplasm]

191. r1171
   Isocitrate (mitochondrial) [mitochondria] + (S)-Malate [cytoplasm] => Isocitrate [cytoplasm] + (S)-Malate (mitochondrial) [mitochondria]

192. r1135
   Isocitrate (extracellular) [extracellular] <=> Isocitrate [cytoplasm]

193. r1176
   Isocitrate [cytoplasm] <=> Isocitrate (mitochondrial) [mitochondria]

194. Peroxisomal isocitrate transport (r2830)
   Isocitrate [cytoplasm] => Isocitrate [peroxisome]

195. Malate transport (r2609)
   (S)-Malate [cytoplasm] <=> (S)-Malate [peroxisome]

196. r1136
   Fumarate (extracellular) [extracellular] <=> Fumarate [cytoplasm]

197. r1175
   Fumarate [cytoplasm] <=> Fumarate (mitochondrial) [mitochondria]
   Genes: An04g09030

198. r1140
   Oxalate (extracellular) [extracellular] <=> Oxalate [cytoplasm]

199. r1132
   Oxaloacetate (extracellular) [extracellular] <=> Oxaloacetate [cytoplasm]

200. r1173
   Oxaloacetate [cytoplasm] <=> Oxaloacetate (mitochondrial) [mitochondria]
   Genes: An14g06860

201. Oxaloactetate transport (r2606)
   Oxaloacetate [cytoplasm] <=> Oxaloacetate [peroxisome]

202. r1130
   Succinate (extracellular) [extracellular] <=> Succinate [cytoplasm]

203. r1174
   Succinate [cytoplasm] <=> Succinate (mitochondrial) [mitochondria]
   Genes: An04g09030

204. r1036
   D-Galactonate (extracellular) [extracellular] <=> D-Galactonate [cytoplasm]

205. r1035
   D-Galacturonate (extracellular) [extracellular] <=> D-Galacturonate [cytoplasm]
   Genes: An14g04280

206. r1045
   D-Gluconate (extracellular) [extracellular] <=> D-Gluconate [cytoplasm]

207. r1179
   D-Glucuronate (extracellular) [extracellular] <=> D-Glucuronate [cytoplasm]

208. r1063
   Tartrate (extracellular) [extracellular] <=> Tartrate [cytoplasm]

209. r1067
   Propanoate (extracellular) [extracellular] <=> Propanoate [cytoplasm]

210. r1191
   Propanoate (mitochondrial) [mitochondria] <=> Propanoate [cytoplasm]

211. r1096
   Quinate (extracellular) [extracellular] <=> Quinate [cytoplasm]

212. r1097
   Shikimate (extracellular) [extracellular] <=> Shikimate [cytoplasm]

213. r1185
   4-Aminobutanoate (extracellular) [extracellular] <=> 4-Aminobutanoate [cytoplasm]
   Genes: An16g02000 or An17g01540 or An14g01850

214. r1186
   4-Aminobutanoate [cytoplasm] <=> 4-Aminobutanoate (mitochondrial) [mitochondria]

215. r1098
   Glycine (extracellular) [extracellular] <=> Glycine [cytoplasm]

216. r1099
   L-Alanine (extracellular) [extracellular] <=> L-Alanine [cytoplasm]

217. Alanine transport (r2605)
   L-Alanine [cytoplasm] <=> L-Alanine [peroxisome]

218. r1100
   beta-Alanine (extracellular) [extracellular] <=> beta-Alanine [cytoplasm]

219. r1101
   L-Arginine (extracellular) [extracellular] <=> L-Arginine [cytoplasm]

220. r1159
   L-Arginine (mitchondrial) [mitochondria] <=> L-Arginine [cytoplasm]

221. r1102
   L-Asparagine (extracellular) [extracellular] <=> L-Asparagine [cytoplasm]

222. r1103
   L-Aspartate (extracellular) [extracellular] <=> L-Aspartate [cytoplasm]
   Genes: An12g04180

223. r1160
   L-Aspartate (mitochondrial) [mitochondria] <=> L-Aspartate [cytoplasm]

224. r1157
   L-Aspartate (mitochondrial) [mitochondria] + L-Glutamate [cytoplasm] <=> L-Aspartate [cytoplasm] + L-Glutamate (mitochondrial) [mitochondria]
   Genes: An07g03070

225. Glutamate transport (r2391)
   L-Glutamate [cytoplasm] <=> L-Glutamate (mitochondrial) [mitochondria]
   Genes: An07g03070

226. r1104
   L-Cysteine (extracellular) [extracellular] <=> L-Cysteine [cytoplasm]

227. r1105
   L-Glutamate (extracellular) [extracellular] <=> L-Glutamate [cytoplasm]
   Genes: An12g04180

228. r1106
   L-Glutamine (extracellular) [extracellular] <=> L-Glutamine [cytoplasm]

229. r1107
   L-Histidine (extracellular) [extracellular] <=> L-Histidine [cytoplasm]

230. r1108
   L-Isoleucine (extracellular) [extracellular] <=> L-Isoleucine [cytoplasm]

231. r1162
   L-Isoleucine (mitochondrial) [mitochondria] <=> L-Isoleucine [cytoplasm]

232. r1109
   L-Leucine (extracellular) [extracellular] <=> L-Leucine [cytoplasm]

233. r1161
   L-Leucine (mitochondrial) [mitochondria] <=> L-Leucine [cytoplasm]

234. r1110
   L-Lysine (extracellular) [extracellular] <=> L-Lysine [cytoplasm]

235. r1165
   L-Lysine (mitochondrial) [mitochondria] <=> L-Lysine [cytoplasm]

236. r1111
   L-Methionine (extracellular) [extracellular] <=> L-Methionine [cytoplasm]
   Genes: An04g03940

237. r1112
   L-Phenylalanine (extracellular) [extracellular] <=> L-Phenylalanine [cytoplasm]

238. r1113
   L-Proline (extracellular) [extracellular] <=> L-Proline [cytoplasm]
   Genes: An15g07120 or An11g06150

239. r1114
   L-Serine (extracellular) [extracellular] <=> L-Serine [cytoplasm]

240. r1115
   L-Threonine (extracellular) [extracellular] <=> L-Threonine [cytoplasm]

241. r1158
   L-Threonine (mitochondrial) [mitochondria] <=> L-Threonine [cytoplasm]

242. r1080
   L-Tryptophan (extracellular) [extracellular] <=> L-Tryptophan [cytoplasm]

243. r1116
   L-Tyrosine (extracellular) [extracellular] <=> L-Tyrosine [cytoplasm]

244. r1117
   L-Valine (extracellular) [extracellular] <=> L-Valine [cytoplasm]

245. r1164
   L-Valine (mitochondrial) [mitochondria] <=> L-Valine [cytoplasm]

246. r1184
   L-Citrulline (extracellular) [extracellular] <=> L-Citrulline [cytoplasm]

247. r1183
   L-Citrulline [cytoplasm] <=> L-Citrulline (mitochondrial) [mitochondria]

248. r1187
   L-Ornithine (extracellular) [extracellular] <=> L-Ornithine [cytoplasm]

249. r1163
   L-Ornithine (mitochondrial) [mitochondria] <=> L-Ornithine [cytoplasm]
   Genes: An03g06860

250. r1068
   Propionaldehyde (extracellular) [extracellular] <=> Propionaldehyde [cytoplasm]

251. r1070
   Acetaldehyde (extracellular) [extracellular] <=> Acetaldehyde [cytoplasm]

252. r1148
   Acetaldehyde [cytoplasm] <=> Acetaldehyde (mitochondrial) [mitochondria]

253. r1167
   5,10-Methylenetetrahydrofolate [cytoplasm] <=> 5,10-Methylenetetrahydrofolate (mitochondrial) [mitochondria]

254. r1177
   Carbamoyl phosphate [cytoplasm] <=> Carbamoyl phosphate (Mitochondrial) [mitochondria]

255. r1155
   3-Oxoadipate [cytoplasm] <=> 3-Oxoadipate (mitochondrial) [mitochondria]

256. r1133
   Glyoxylate [cytoplasm] <=> Glyoxylate (extracellular) [mitochondria]

257. Ammonium transport (r1400)
   Ammonium [extracellular] <=> Ammonium [cytoplasm]
   Genes: An02g14410 or An08g03200

258. nitrite transporter (r1500)
   Nitrite [extracellular] <=> Nitrite [cytoplasm]
   Genes: An08g05670 or An12g09610 or An08g05670

259. D-Glucosamine transport (r1501)
   D-Glucosamine [extracellular] <=> D-Glucosamine [cytoplasm]

260. UDP-Galactose (furanose) transport (r1001)
   UDP-galactose (furanose) [cytoplasm] <=> UDP-galactose (furanose) [Golgi]
   Genes: An02g08670 or An06g00300

261. GDP-Mannose transport (r1002)
   GDP-mannose [cytoplasm] <=> GDP-mannose [Golgi]
   Genes: An17g02140

262. Inositol transport (r1006)
   myo-Inositol [extracellular] <=> myo-Inositol [cytoplasm]

263. acetamide transport (r1913)
   acetamide [extracellular] <=> acetamide [cytoplasm]

264. Sucrose transporter (r1915)
   Sucrose (extracellular) [extracellular] <=> Sucrose [cytoplasm]
   Genes: An12g05820 or An02g07610 or An07g04430 or An07g06880 or An02g12160

265. Cyanide transport (r1917)
   Cyanide [extracellular] <=> Cyanide [cytoplasm]

266. Phenylacetonitrile transport (r1920)
   Phenylacetonitrile [extracellular] <=> Phenylacetonitrile [cytoplasm]

267. Mandelonitrile transport (r1922)
   (R)-Mandelonitrile [extracellular] <=> (R)-Mandelonitrile [cytoplasm]

268. (S)-Mandelonitrile transport (r1925)
   (S)-Mandelonitrile [extracellular] <=> (S)-Mandelonitrile [cytoplasm]

269. Malformin A1 transport (r1967)
   Malformin A1 (cyclo-D-Cys-D-Cys-L-Val-D-Leu-L-Ile) [cytoplasm] => Malformin A1 (cyclo-D-Cys-D-Cys-L-Val-D-Leu-L-Ile) [extracellular]

270. Malformin A2 transport (r1968)
   Malformin A2 (cyclo-D-Cys-D-Cys-L-Val-D-Leu-L-Val) [cytoplasm] => Malformin A2 (cyclo-D-Cys-D-Cys-L-Val-D-Leu-L-Val) [extracellular]

271. Malformin A4 transport (r1969)
   Malformin A4 (cyclo-D-Cys-D-Cys-L-Val-D-Ile-L-Val) [cytoplasm] => Malformin A4 (cyclo-D-Cys-D-Cys-L-Val-D-Ile-L-Val) [extracellular]

272. Malformin B1a transport (r1970)
   Malformin B1a (cyclo-D-Cys-D-Cys-L-Val-D-Leu-L-allo-Ile) [cytoplasm] => Malformin B1a (cyclo-D-Cys-D-Cys-L-Val-D-Leu-L-allo-Ile) [extracellular]

273. Malformin B2 transport (r1971)
   Malformin B2 (cyclo-D-Cys-D-Cys-L-Val-D-Val-L-Leu) [cytoplasm] => Malformin B2 (cyclo-D-Cys-D-Cys-L-Val-D-Val-L-Leu) [extracellular]

274. Malformin B3 transport (r1972)
   Malformin B3 (cyclo-D-Cys-D-Cys-L-Val-D-Ile-L-Leu) [cytoplasm] => Malformin B3 (cyclo-D-Cys-D-Cys-L-Val-D-Ile-L-Leu) [extracellular]

275. Malformin B4 transport (r1973)
   Malformin B4 (cyclo-D-Cys-D-Cys-L-Val-D-Ile-L-Ile) [cytoplasm] => Malformin B4 (cyclo-D-Cys-D-Cys-L-Val-D-Ile-L-Ile) [extracellular]

276. Malformin B5 transport (r1974)
   Malformin B5 (cyclo-D-Cys-D-Cys-L-Val-D-Val-L-Ile) [cytoplasm] => Malformin B5 (cyclo-D-Cys-D-Cys-L-Val-D-Val-L-Ile) [extracellular]

277. Malformin C transport (r1975)
   Malformin C; Malformin B1B; Malformin A3 (cyclo-D-Cys-D-Cys-L-Val-D-Leu-L-Leu) [cytoplasm] => Malformin C; Malformin B1B; Malformin A3 (cyclo-D-Cys-D-Cys-L-Val-D-Leu-L-Leu) [extracellular]

278. Yanuthone D transport (r1976)
   Yanuthone D [cytoplasm] => Yanuthone D [extracellular]

279. Yanuthone E transport (r1977)
   Yanuthone E [cytoplasm] => Yanuthone E [extracellular]

280. Yanuthone X1 transport (r1978)
   Yanuthone X1 [cytoplasm] => Yanuthone X1 [extracellular]

281. Yanuthone X2 transport (r1979)
   Yanuthone X2 [cytoplasm] => Yanuthone X2 [extracellular]

282. Yanuthone M transport (r1980)
   Yanuthone M [cytoplasm] => Yanuthone M [extracellular]

283. Yanuthone L transport (r1981)
   Yanuthone L [cytoplasm] => Yanuthone L [extracellular]

284. Yanuthone K transport (r1982)
   Yanuthone K [cytoplasm] => Yanuthone K [extracellular]

285. Yanuthone J transport (r1983)
   Yanuthone J [cytoplasm] => Yanuthone J [extracellular]

286. m-Cresol transport (r1984)
   m-Cresol [extracellular] <=> m-Cresol [cytoplasm]

287. Toluquinol transport (r1985)
   Toluquinol [extracellular] <=> Toluquinol [cytoplasm]

288. 7-deacetoxyyanuthone A transport (r1986)
   7-deacetoxyyanuthone A [cytoplasm] <=> 7-deacetoxyyanuthone A [extracellular]

289. Yanuthone F transport (r1987)
   Yanuthone F [cytoplasm] <=> Yanuthone F [extracellular]

290. Yanuthone G transport (r1988)
   Yanuthone G [cytoplasm] <=> Yanuthone G [extracellular]

291. 22-deacetylyanuthone A transport (r1989)
   22-deacetylyanuthone A [cytoplasm] <=> 22-deacetylyanuthone A [extracellular]

292. Yanuthone H transport (r1990)
   Yanuthone H [cytoplasm] <=> Yanuthone H [extracellular]

293. Yanuthone I transport (r1991)
   Yanuthone I [cytoplasm] <=> Yanuthone I [extracellular]

294. Azanigerone A transport (r1992)
   Azanigerone A [cytoplasm] <=> Azanigerone A [extracellular]

295. Azanigerone E transport (r1993)
   Azanigerone E [cytoplasm] <=> Azanigerone E [extracellular]

296. Azanigerone F transport (r1994)
   Azanigerone F [cytoplasm] <=> Azanigerone F [extracellular]

297. FK17-P2a transport (r1995)
   FK17-P2a [cytoplasm] <=> FK17-P2a [extracellular]

298. 5-aminolevulinic acid transport (r2011)
   5-aminolevulinic acid [extracellular] <=> 5-aminolevulinic acid [cytoplasm]

299. 5-aminolevulinic acid transport (r2012)
   5-aminolevulinic acid [cytoplasm] <=> 5-aminolevulinic acid [mitochondria]

300. Coproporphyrinogen III transport (r2020)
   Coproporphyrinogen III [cytoplasm] <=> Coproporphyrinogen III [mitochondria]

301. Fe2+ transport (r2023)
   Fe2+ [cytoplasm] <=> Fe2+ [mitochondria]
   Genes: An06g01730

302. Heme transport (r2025)
   Heme b [mitochondria] <=> Heme b [cytoplasm]

303. FE3e uptake (r2027)
   Fe3+ [extracellular] <=> Fe3+ [cytoplasm]
   Genes: An01g08950

304. Iron transporter (r2701)
   Fe3+ [cytoplasm] <=> Fe3+ [vacuole]
   Genes: An01g08010

305. Deferrocoprogen B export (r2035)
   Coprogen B without iron bound [cytoplasm] => Coprogen B without iron bound [extracellular]
   Genes: An03g03620

306. Iron bound coprogen B import (r2036)
   Coprogen B with iron bound [extracellular] => Coprogen B with iron bound [cytoplasm]
   Genes: An03g03560

307. Taurine transport (r2038)
   Taurine [extracellular] <=> Taurine [cytoplasm]

308. NADH transport into mitochondria (r2042)
   NADH [cytoplasm] => NADH (mitochondrial) [mitochondria]

309. Manganese transport (r2045)
   Manganese [extracellular] <=> Manganese [cytoplasm]

310. 4-hydroxy benzoic acid transport (r2053)
   4-Hydroxybenzoic acid [extracellular] <=> 4-Hydroxybenzoic acid [cytoplasm]

311. Catechol transport (r2054)
   Catechol [extracellular] <=> Catechol [cytoplasm]

312. Orcinol transport (r2076)
   Orcinol [extracellular] <=> Orcinol [cytoplasm]

313. Pyrogallol transport (r2083)
   pyrogallol [extracellular] <=> pyrogallol [cytoplasm]

314. Gallic acid transport (r2095)
   Gallic acid [extracellular] <=> Gallic acid [cytoplasm]

315. D-phenylalanine transport (r2107)
   D-Phenylalanine [extracellular] <=> D-Phenylalanine [cytoplasm]

316. Funalenone transport (r2110)
   Funalenone [cytoplasm] => Funalenone [extracellular]

317. Putrescine transport (r2113)
   Putrescine [extracellular] <=> Putrescine [cytoplasm]

318. Agmatine transport (r2114)
   Agmatine [extracellular] <=> Agmatine [cytoplasm]

319. Methylamine transport (r2118)
   Methylamine [extracellular] <=> Methylamine [cytoplasm]

320. n-hexylamine transport (r2120)
   n-hexylamine [extracellular] <=> n-hexylamine [cytoplasm]

321. pimelic acid transport (r2130)
   Pimelic acid [extracellular] <=> Pimelic acid [cytoplasm]

322. Pimelic acid transport (r2318)
   Pimelic acid [cytoplasm] <=> Pimelic acid [peroxisome]

323. Mevalonate transport (r2132)
   (R)-Mevalonate [cytoplasm] <=> (R)-Mevalonate [peroxisome]

324. N5DHMVLN5HORNp transport (r2133)
   N(5)-anhydromevalonyl-N(5)-hydroxy-L-ornithine [peroxisome] <=> N(5)-anhydromevalonyl-N(5)-hydroxy-L-ornithine [cytoplasm]

325. CoA transport (r2134)
   CoA [cytoplasm] <=> CoA [peroxisome]

326. Water transport (r2135)
   H2O [cytoplasm] <=> H2O [peroxisome]

327. PPi transport (r2136)
   Pyrophosphate [peroxisome] <=> Pyrophosphate [cytoplasm]

328. ATP transport (r2137)
   ATP [cytoplasm] <=> ATP [peroxisome]

329. AMP transport (r2138)
   AMP [cytoplasm] <=> AMP [peroxisome]

330. N5HORN transport (r2139)
   N5-hydroxy-L-ornithine [peroxisome] <=> N5-hydroxy-L-ornithine [cytoplasm]

331. Sulfur transport (r2141)
   Sulfur [cytoplasm] <=> Sulfur [mitochondria]

332. Galactaric acid transport (r2171)
   galactaric acid [extracellular] <=> galactaric acid [cytoplasm]

333. Arsenite efflux pump (r2175)
   Arsenous acid [cytoplasm] => Arsenous acid [extracellular]
   Genes: An18g03550

334. Uric acid transport (r2189)
   Uric acid [extracellular] <=> Uric acid [cytoplasm]
   Genes: An07g01950 or An02g00560

335. r2312
   Oxygen [cytoplasm] <=> Oxygen [peroxisome]

336. KAPA transport (r2316)
   8-Amino-7-oxononanoate; KAPA [peroxisome] <=> 8-Amino-7-oxononanoate; KAPA [mitochondria]

337. SAM transport (r2317)
   S-Adenosyl-L-methionine [cytoplasm] <=> S-Adenosyl-L-methionine [mitochondria]
   Genes: An08g01800

338. Unknown transport (r2319)
   6-Carboxyhexanoyl-CoA [cytoplasm] + CoA [peroxisome] <=> 6-Carboxyhexanoyl-CoA [peroxisome] + CoA [cytoplasm]

339. TPP transport (r2321)
   Thiamin pyrophosphate [cytoplasm] <=> Thiamin pyrophosphate [mitochondria]
   Genes: An15g03200

340. Molybdenum transport (r2332)
   Molybdän [extracellular] <=> Molybdän [cytoplasm]

341. CTP transport (r2333)
   CTP [cytoplasm] <=> CTP [mitochondria]
   Genes: An14g01860

342. UTP transport (r2334)
   UTP [cytoplasm] <=> UTP [mitochondria]
   Genes: An14g01860

343. GTP/GDP transport (r2335)
   GDP (mitochondrial) [mitochondria] + GTP [cytoplasm] <=> GDP [cytoplasm] + GTP (mitochondrial) [mitochondria]
   Genes: An07g10010

344. Biotin transport (r2336)
   Biotin [extracellular] <=> Biotin [cytoplasm]

345. 3-demethylubiquinol-9 methylase (r2345), EC 2.1.1.64
   3-demethylubiquinol-9 [cytoplasm] + S-Adenosyl-L-methionine [cytoplasm] => 2 Intracellular protons [cytoplasm] + Ubiquinone (mitochondrial) [mitochondria] + S-Adenosyl-L-homocysteine [cytoplasm]
   Genes: An04g06490 and An11g09930

346. Thiamin transport (r2349)
   Thiamine [extracellular] <=> Thiamine [cytoplasm]

347. Propionamide transport (r2353)
   Propionamide [extracellular] <=> Propionamide [cytoplasm]

348. Kotanin transport (r2355)
   (+)-kotanin [cytoplasm] <=> (+)-kotanin [extracellular]

349. Cyanate transport (r2357)
   Cyanate [extracellular] <=> Cyanate [cytoplasm]

350. Alkane sulfonate transport (r2361)
   Ethanesulfonic acid [extracellular] <=> Ethanesulfonic acid [cytoplasm]

351. Hydroquinone transport (r2362)
   Hydroquinone [extracellular] <=> Hydroquinone [cytoplasm]

352. Adenine Nucleotide Transporter (r2367)
   AMP [peroxisome] + ATP [cytoplasm] <=> AMP [cytoplasm] + ATP [peroxisome]
   Genes: An01g04690

353. Coenzyme A transporter (r2368)
   CoA [cytoplasm] => CoA [mitochondria]
   Genes: An04g08800

354. Phosphatidate transport (r2372)
   Phosphatidate used for cardiolipin [cytoplasm] <=> Phosphatidate used for cardiolipin [mitochondria]
   Genes: An04g00130 or An03g04810

355. Glutathione transport (r2376)
   Glutathione [cytoplasm] <=> Glutathione [mitochondria]

356. dCTP transport (r2386)
   dCTP [cytoplasm] <=> dCTP [mitochondria]
   Genes: An14g01860

357. dUTP transport (r2387)
   dUTP [cytoplasm] <=> dUTP [mitochondria]
   Genes: An14g01860

358. dTTP transport (r2388)
   dTTP [cytoplasm] <=> dTTP [mitochondria]
   Genes: An14g01860

359. dGTP transport (r2389)
   dGTP [cytoplasm] <=> dGTP [mitochondria]
   Genes: An14g01860

360. dATP transport (r2390)
   dATP [cytoplasm] <=> dATP [mitochondria]
   Genes: An15g03200

361. D-Galactono-1,4-lactone (r2610)
   D-Galactono-1,4-lactone [extracellular] <=> D-Galactono-1,4-lactone [cytoplasm]

362. Formamide transport (r2612)
   Formamide [extracellular] <=> Formamide [cytoplasm]

363. Guanine transport (r2613)
   Guanine [extracellular] <=> Guanine [cytoplasm]

364. Guanosine transport (r2614)
   Guanosine [extracellular] <=> Guanosine [cytoplasm]

365. Inosine transport (r2615)
   Inosine [extracellular] <=> Inosine [cytoplasm]

366. Homoserine transport (r2616)
   L-Homoserine [extracellular] <=> L-Homoserine [cytoplasm]

367. Sebacic acid transport (r2619)
   Sebacic acid [extracellular] <=> Sebacic acid [cytoplasm]

368. Sebacic acid transport (r2620)
   Sebacic acid [peroxisome] <=> Sebacic acid [cytoplasm]

369. Nigragillin transport (r2634)
   Nigragillin [cytoplasm] <=> Nigragillin [extracellular]

370. Azanigerone B transport (r2635)
   Azanigerone B [cytoplasm] <=> Azanigerone B [extracellular]

371. Azanigerone C transport (r2636)
   Azanigerone C [cytoplasm] <=> Azanigerone C [extracellular]

372. Azanigerone D transport (r2637)
   Azanigerone D [cytoplasm] <=> Azanigerone D [extracellular]

373. Pyranonigrin A transport (r2638)
   Pyranonigrin A [cytoplasm] <=> Pyranonigrin A [extracellular]

374. Pyranonigrin J transport (r2639)
   Pyranonigrin J [cytoplasm] <=> Pyranonigrin J [extracellular]

375. Pyranonigrin I transport (r2640)
   Pyranonigrin I [cytoplasm] <=> Pyranonigrin I [extracellular]

376. Pyranonigrin H transport (r2641)
   Pyranonigrin H [cytoplasm] <=> Pyranonigrin H [extracellular]

377. Pyranonigrin K transport (r2642)
   Pyranonigrin K [cytoplasm] <=> Pyranonigrin K [extracellular]

378. Pyranonigrin E transport (r2643)
   Pyranonigrin E [cytoplasm] <=> Pyranonigrin E [extracellular]

379. Pyranonigrin G transport (r2644)
   Pyranonigrin G [cytoplasm] <=> Pyranonigrin G [extracellular]

380. trans-urocanic acid transport (r2650)
   trans-urocanic acid [cytoplasm] <=> trans-urocanic acid [extracellular]

381. L-cystine transport (r2651)
   Cystine [extracellular] <=> Cystine [cytoplasm]

382. Melzitose beta-glucosidase (r2659)
   2 Water (extracellular) [extracellular] + Melezitose [extracellular] => 2 D-Glucose [cytoplasm] + D-Fructose (extracellular) [extracellular]

383. Fructose transport (r1044a)
   D-Fructose (extracellular) [extracellular] <=> D-Fructose [cytoplasm]
   Genes: An02g03540 or An03g02190 or An01g00850 or An11g09600 or An03g01750 or An12g05710 or An11g01100 or An12g07450 or An15g03940 or An15g01500 or An06g02270 or An15g04060

384. 4-Guanidinobutanoate transport (r2662)
   4-Guanidinobutanoate [extracellular] <=> 4-Guanidinobutanoate [cytoplasm]

385. N-Acetyl-D-glucosamine transport (r2663)
   N-Acetyl-D-glucosamine [extracellular] <=> N-Acetyl-D-glucosamine [cytoplasm]

386. Adenosine transporter (r2664)
   Adenosine [extracellular] <=> Adenosine [cytoplasm]

387. Carnitine transport reaction (r2666)
   Pentanoyl-carnitine [cytoplasm] + Carnitine [mitochondria] => Pentanoyl-carnitine [mitochondria] + Carnitine [cytoplasm]

388. TAN-1612 transport (r2669)
   TAN-1612 [cytoplasm] => TAN-1612 [extracellular]
   Genes: An11g07300

389. Iron sulfur cluster transport (4Fe4S) (r2676)
   Iron-sulfur cluster (4F4S) [mitochondria] => Iron-sulfur cluster (4F4S) [cytoplasm]
   Genes: An08g10600

390. Iron sulfur cluster transport (2Fe2S) (r2677)
   Iron-sulfur cluster (2F2S) [mitochondria] => Iron-sulfur cluster (2F2S) [cytoplasm]
   Genes: An08g10600

391. Turanose transport (r2678)
   Turanose [extracellular] <=> Turanose [cytoplasm]
   Genes: An11g01100 or An07g02060 or An14g02880 or An05g02010 or An03g05320

392. Melezitose transport (r2680)
   Melezitose [extracellular] <=> Melezitose [cytoplasm]
   Genes: An03g01620 or An11g01100 or An14g02880 or An09g04810 or An03g05320

393. Homo-cis-aconitate transporter (r2683)
   (Z)-But-1-ene-1,2,4-tricarboxylate (mitochondrial) [mitochondria] <=> (Z)-But-1-ene-1,2,4-tricarboxylate [cytoplasm]

394. Homo-citrate transport (r2684)
   (R)-2-Hydroxybutane-1,2,4-tricarboxylate (mitochondrial) [mitochondria] <=> (R)-2-Hydroxybutane-1,2,4-tricarboxylate [cytoplasm]

395. Vanillyl alcohol transport (r2685)
   Vanillyl alcohol [extracellular] <=> Vanillyl alcohol [cytoplasm]

396. Vanillyl alcohol transport (r2686)
   Vanillyl alcohol [cytoplasm] <=> Vanillyl alcohol [peroxisome]

397. 4-aminobutanal transport (r2690)
   4-aminobutanal [extracellular] <=> 4-aminobutanal [cytoplasm]

398. Zinc transporter (r2695)
   Zinc [extracellular] <=> Zinc [cytoplasm]
   Genes: An01g01620 or An15g07190 or An12g10320

399. Triacetate lactone transport (r2711)
   Triacetate lactone [cytoplasm] <=> Triacetate lactone [extracellular]

400. Tetraacetic acid lactone transport (r2712)
   Tetraacetic acid lactone [cytoplasm] <=> Tetraacetic acid lactone [extracellular]

401. Rubrofusarin B transport (r2713)
   Rubrofusarin B [cytoplasm] <=> Rubrofusarin B [extracellular]

402. Nygerone A transport (r2714)
   nygerone A [cytoplasm] <=> nygerone A [extracellular]

403. 1,3,6,8-Tetrahydroxynaphthalene transport (r2715)
   1,3,6,8-Tetrahydroxynaphthalene [cytoplasm] <=> 1,3,6,8-Tetrahydroxynaphthalene [extracellular]

404. Fonsecin transport (r2716)
   Fonsecin [cytoplasm] <=> Fonsecin [extracellular]

405. Recycled fonsecinone C transport (r2717)
   Recycled fonsecinone C [cytoplasm] => Recycled fonsecinone C [extracellular]

406. Fonsecinone C transport (r2718)
   Fonsecinone C [cytoplasm] <=> Fonsecinone C [extracellular]

407. Recycled fonsecinone B transport (r2719)
   Recycled fonsecinone B [cytoplasm] => Recycled fonsecinone B [extracellular]

408. Fonsecinone B transport (r2803)
   Fonsecinone B [cytoplasm] <=> Fonsecinone B [extracellular]

409. Fonsecinone A transport (r2804)
   Fonsecinone A [cytoplasm] <=> Fonsecinone A [extracellular]

410. Aurasperone A transport (r2805)
   Aurasperone A [cytoplasm] <=> Aurasperone A [extracellular]

411. Asperrubrol transport (r2806)
   Asperrubrol [cytoplasm] => Asperrubrol [extracellular]

412. Asperpyrone C transport (r2807)
   Asperpyrone C [cytoplasm] <=> Asperpyrone C [extracellular]

413. Asperpyrone B transport (r2808)
   Asperpyrone B [cytoplasm] <=> Asperpyrone B [extracellular]

414. Ochratoxin alpha transport (r2809)
   Ochratoxin alpha [cytoplasm] <=> Ochratoxin alpha [extracellular]

415. CO2 diffusion (r2810)
   CO2 [peroxisome] <=> CO2 [cytoplasm]

416. cVVFF transport (r2811)
   cyclo-(VVFF) [cytoplasm] <=> cyclo-(VVFF) [extracellular]

417. cVVFY transport (r2812)
   cyclo-(VVFY) [cytoplasm] <=> cyclo-(VVFY) [extracellular]

418. Isethionic acid transport (r2814)
   Isethionic acid [cytoplasm] <=> Isethionic acid [extracellular]

419. Demethyl agglomerin F transport (r2815)
   Demethyl agglomerin F [cytoplasm] <=> Demethyl agglomerin F [extracellular]

420. Arsenic acid transport (r2816)
   Arsenic acid [extracellular] <=> Arsenic acid [cytoplasm]

421. alpha-Aminopropiononitrile transport (r2817)
   alpha-Aminopropiononitrile [cytoplasm] <=> alpha-Aminopropiononitrile [extracellular]

422. Ferrichrome export (r2818)
   Ferrichrome (no iron bound); Deferrichrome [cytoplasm] => Ferrichrome (no iron bound); Deferrichrome [extracellular]

423. Ferrichrome import (r2819)
   Ferrichrome (iron bound) [extracellular] => Ferrichrome (iron bound) [cytoplasm]

424. beta-D-Fructose (r2822)
   beta-D-Fructose [extracellular] <=> beta-D-Fructose [cytoplasm]

425. beta-D-Galactose transport (r2823)
   beta-D-Galactose [extracellular] <=> beta-D-Galactose [cytoplasm]

426. beta-L-Arabinose transport (r2824)
   beta-L-Arabinose [extracellular] => beta-L-Arabinose [cytoplasm]

427. Heptanoate (r2825)
   Heptanoate [extracellular] <=> Heptanoate [cytoplasm]

428. Fatty acid transport (r2629)
   Heptanoate [cytoplasm] <=> Heptanoate [peroxisome]

429. 2-Oxoglutarate transporter (r2831)
   2-Oxoglutarate [peroxisome] => 2-Oxoglutarate [cytoplasm]

430. Glyoxylate transporter (r2833)
   Glyoxylate [cytoplasm] => Glyoxylate [peroxisome]

431. 3-Indoleacetonitrile (r2839)
   3-Indoleacetonitrile [extracellular] <=> 3-Indoleacetonitrile [cytoplasm]

432. cis-3-hydroxy-L-proline transport (r2840)
   cis-3-hydroxy-L-proline [extracellular] <=> cis-3-hydroxy-L-proline [cytoplasm]

433. trans-3-hydroxy-L-proline transport (r2841)
   trans-3-hydroxy-L-proline [extracellular] <=> trans-3-hydroxy-L-proline [cytoplasm]

434. 2-Oxobutanoate transport (r2843)
   2-Oxobutanoate [extracellular] <=> 2-Oxobutanoate [cytoplasm]

435. Methanethiol transport (r2844)
   Methanethiol [extracellular] <=> Methanethiol [cytoplasm]

436. Methionine S-oxide transport (r2846)
   Methionine S-oxide [extracellular] <=> Methionine S-oxide [cytoplasm]

437. 2,4-dihydroxy-3,5,6-trimethylbenzaldehyde (r2848)
   2,4-dihydroxy-3,5,6-trimethylbenzaldehyde [cytoplasm] <=> 2,4-dihydroxy-3,5,6-trimethylbenzaldehyde [extracellular]

438. r1088
   Sulfite (extracellular) [extracellular] <=> Sulfite [cytoplasm]

439. Sulphite efflux pump (r2652)
   Sulfite [cytoplasm] => Sulfite (extracellular) [extracellular]
   Genes: An12g00870

440. Copper transporter (r2688)
   Copper [extracellular] <=> Copper [cytoplasm]
   Genes: An12g07730 or An07g08310

441. Copper exporter (r2689)
   ATP [cytoplasm] + Copper [cytoplasm] + H2O [cytoplasm] => ADP [cytoplasm] + Copper [extracellular] + Orthophosphate [cytoplasm]
   Genes: An01g08110 or An02g08720